AGORA2 Staphylococcus aureus M0424: Propanoate metabolism
Organism: Staphylococcus aureus M0424
5 reactions and 7 genes.

1. Acetoacetyl Coenzyme A:Acetate Coa-Transferase, EC 6.2.1.16
   Acetoacetate + ATP + Coenzyme A => Acetoacetyl-CoA + AMP + Diphosphate  (cytosol)
   Genes: unknown gene and (UI9_RS07095 or UI9_RS09335 or UI9_RS07350)
   Rhea 16120; KEGG R01357; MetaNetX MNXR95136

2. 2-Oxobutanoate formate lyase, EC 2.3.1.54
   2-Oxobutanoate + Coenzyme A => Formate + Propanoyl-CoA  (cytosol)
   Genes: UI9_RS07300
   MetaNetX MNXR3938

3. Phosphate acetyltransferase, EC 2.3.1.8
   hydrogenphosphate + Propanoyl-CoA => Coenzyme A + Propanoyl phosphate  (cytosol)
   Genes: UI9_RS09400
   MetaNetX MNXR4501

4. Propionate kinase, EC 2.7.2.1
   ADP + Propanoyl phosphate <=> ATP + Propionate  (cytosol)
   Genes: UI9_RS15795
   MetaNetX MNXR4375

5. Acetate Coenzyme A Ligase (ADP-Forming), EC 6.2.1.13
   ATP + Coenzyme A + Propionate => ADP + hydrogenphosphate + Propanoyl-CoA  (cytosol)
   Genes: unknown gene and UI9_RS15925
   MetaNetX MNXR95221

Genes: UI9_RS07095, UI9_RS09335, UI9_RS07350, UI9_RS15925, UI9_RS07300, UI9_RS15795, UI9_RS09400